Hyaluronan metabolism in Bacteroides cellulosilyticus DSM 14838
Subsystem of AGORA2 Bacteroides cellulosilyticus DSM 14838, a genome-scale metabolic model of Bacteroides cellulosilyticus DSM 14838, version 2.01. It holds 3 reactions.

- H2O + hyaluronan => D-glucuronate + hyaluronan degradation product 1 in the periplasm. beta-glucuronidase, hyaluronan degradation, periplasmatic, no gene assigned.
- H2O + hyaluronan degradation product 1 => N-acetyl-D-glucosamine + hyaluronan biosynthesis, precursor 1 in the periplasm. beta-N-acetylhexosaminidase, hyaluronan degradation, periplasmatic, no gene assigned.
- 2 H2O + hyaluronan biosynthesis, precursor 1 => N-acetyl-D-glucosamine + D-glucuronate in the periplasm. beta-glucuronidase, hyaluronan degradation, periplasmatic, no gene assigned.